# Cardiolipin Biosynthesis CL(i-13:0/a-13:0/a-21:0/i-21:0) (SMP0055350, PW056267)

Organism: Homo sapiens
Category: Disease

## Description
Cardiolipin (CL) is an important component of the inner mitochondrial membrane where it constitutes about 20% of the total lipid composition. It is essential for the optimal function of numerous enzymes that are involved in mitochondrial energy metabolism. (Wikipedia) Cardiolipin biosynthesis occurs mainly in the mitochondria, but there also exists an alternative synthesis route for CDP-diacylglycerol that takes place in the endoplasmic reticulum. This second route may supplement this pathway. All membrane-localized enzymes are coloured dark green in the image. First, dihydroxyacetone phosphate (or glycerone phosphate) from glycolysis is used by the cytosolic enzyme glycerol-3-phosphate dehydrogenase [NAD(+)] to synthesize sn-glycerol 3-phosphate. Second, the mitochondrial outer membrane enzyme glycerol-3-phosphate acyltransferase esterifies an acyl-group to the sn-1 position of sn-glycerol 3-phosphate to form 1-acyl-sn-glycerol 3-phosphate (lysophosphatidic acid or LPA). Third, the enzyme 1-acyl-sn-glycerol-3-phosphate acyltransferase converts LPA into phosphatidic acid (PA or 1,2-diacyl-sn-glycerol 3-phosphate) by esterifying an acyl-group to the sn-2 position of the glycerol backbone. PA is then transferred to the inner mitochondrial membrane to continue cardiolipin synthesis. Fourth, magnesium-dependent phosphatidate cytidylyltransferase catalyzes the conversion of PA into CDP-diacylglycerol. Fifth, CDP-diacylglycerol--glycerol-3-phosphate 3-phosphatidyltransferase synthesizes phosphatidylglycerophosphate (PGP). Sixth, phosphatidylglycerophosphatase and protein-tyrosine phosphatase dephosphorylates PGP to form phosphatidylglycerol (PG). Last, cardiolipin synthase catalyzes the synthesis of cardiolipin by transferring a phosphatidyl group from a second CDP-diacylglycerol to PG. It requires a divalent metal cation cofactor. Newly synthesized cardiolipins undergo remodeling, a process carried out by the enzyme tafazzin. A mutated tafazzin gene disrupts this post-synthetic remodeling and causes Barth syndrome (BTHS), an X-linked human disease (PMID: 16973164). BTHS patients seem to lack acyl specificity and consequently, many potential cardiolipin species can exist (PMID: 16226238).

## Reactions and transport
1. NADH + Dihydroxyacetone phosphate + Hydrogen Ion => NAD + Glycerol 3-phosphate; catalysed by Glycerol-3-phosphate dehydrogenase [NAD(+)], cytoplasmic (GPD1)
2. Isotridecanoyl-CoA + Glycerol 3-phosphate => Coenzyme A + LPA(i-13:0/0:0); catalysed by Glycerol-3-phosphate acyltransferase 1, mitochondrial (GPAM)
3. Anteisotridecanoyl-CoA + LPA(i-13:0/0:0) => Coenzyme A + PA(i-13:0/a-13:0); catalysed by 1-acyl-sn-glycerol-3-phosphate acyltransferase epsilon (AGPAT5)
4. Cytidine triphosphate + PA(i-13:0/a-13:0) => CDP-DG(i-13:0/a-13:0) + Pyrophosphate; catalysed by Phosphatidate cytidylyltransferase 2 (CDS2); EC 2.7.7.41
5. CDP-DG(i-13:0/a-13:0) + Glycerol 3-phosphate => Cytidine monophosphate + PGP(i-13:0/a-13:0); catalysed by CDP-diacylglycerol--glycerol-3-phosphate 3-phosphatidyltransferase, mitochondrial (PGS1); EC 2.7.8.5
6. PGP(i-13:0/a-13:0) + Water => PG(i-13:0/a-13:0) + Phosphate; catalysed by Phosphatidylglycerophosphatase and protein-tyrosine phosphatase 1 (PTPMT1)
7. CDP-DG(a-21:0/i-21:0) + PG(i-13:0/a-13:0) => Cytidine monophosphate + CL(i-13:0/a-13:0/a-21:0/i-21:0); catalysed by Cardiolipin synthase (CRLS1)

## Linked pathways
Glycolysis via Dihydroxyacetone phosphate

## Proteins
Phosphatidate cytidylyltransferase 2 (CDS2, O95674); Cardiolipin synthase (CRLS1, Q9UJA2); CDP-diacylglycerol--glycerol-3-phosphate 3-phosphatidyltransferase, mitochondrial (PGS1, Q32NB8); Glycerol-3-phosphate acyltransferase 1, mitochondrial (GPAM, Q9HCL2); Glycerol-3-phosphate dehydrogenase [NAD(+)], cytoplasmic (GPD1, P21695); Phosphatidylglycerophosphatase and protein-tyrosine phosphatase 1 (PTPMT1, Q8WUK0); 1-acyl-sn-glycerol-3-phosphate acyltransferase epsilon (AGPAT5, Q9NUQ2)

## Metabolites
Anteisotridecanoyl-CoA; CDP-DG(a-21:0/i-21:0); CDP-DG(i-13:0/a-13:0); CL(i-13:0/a-13:0/a-21:0/i-21:0); Coenzyme A; Cytidine monophosphate; Cytidine triphosphate; Dihydroxyacetone phosphate; Glycerol 3-phosphate; Hydrogen Ion; Isotridecanoyl-CoA; LPA(i-13:0/0:0); NAD; NADH; PA(i-13:0/a-13:0); PG(i-13:0/a-13:0); PGP(i-13:0/a-13:0); Phosphate; Pyrophosphate; Water

## References
PMID 16678169, PMID 21173190, PMID 22409430, PMID 18238778, PMID 16460752, PMID 24549054, PMID 7772607, PMID 14702039, PMID 17974005